One subsystem of 261299.0 (lanl/friendlyNets), a genome-scale metabolic model of Intestinibacter bartlettii: 59 reactions and 45 genes.
The model file names no subsystems; reactions are grouped by the subsystem or pathway that their identifiers have in BiGG, VMH, KEGG or MetaCyc, so a group may be only a fragment of its pathway.

1. XTP pyrophosphohydrolase, EC 3.6.1.-, 3.6.1.19, 3.6.1.66
   XTP + H2O -> XMP + PPi + 2 H+  (cytosol)
   Genes: UWO81517.1

2. Xanthosine-5'-phosphate:L-glutamine amido-ligase (AMP-forming), EC 6.3.5.2
   L-Glutamine + H2O + ATP + XMP -> PPi + AMP + L-Glutamate + 3 H+ + GMP  (cytosol)
   Genes: UWO81385.1 or UWO81385.1

3. Guanosine 5'-monophosphate phosphohydrolase, EC 3.1.3.5
   GMP + H2O -> Guanosine + Phosphate  (cytosol)
   Genes: UWO80503.1 or UWO81757.1 or UWO81026.1 or UWO80156.1

4. guanosine:phosphate alpha-D-ribosyltransferase, EC 2.4.2.1, 2.4.2.15
   Phosphate + Guanosine <-> Guanine + Ribose 1-phosphate  (cytosol)
   Genes: UWO79893.1

5. GMP:diphosphate 5-phospho-alpha-D-ribosyltransferase, EC 2.4.2.22, 2.4.2.7, 2.4.2.8
   PRPP + Guanine -> PPi + H+ + GMP  (cytosol)
   Genes: UWO80440.1 or UWO81558.1

6. ATP:GMP phosphotransferase, EC 2.7.4.8
   ATP + H+ + GMP <-> ADP + GDP  (cytosol)
   Genes: UWO82043.1

7. Deoxyguanosine:orthophosphate ribosyltransferase, EC 2.4.2.1, 2.4.2.4
   Phosphate + Deoxyguanosine <-> Guanine + deoxyribose-1-phosphate  (cytosol)
   Genes: UWO79893.1

8. Guanine aminohydrolase, EC 3.5.4.3
   H2O + H+ + Guanine -> NH3 + XAN  (cytosol)
   Genes: UWO80495.1

9. XMP:pyrophosphate phosphoribosyltransferase, EC 2.4.2.22, 2.4.2.8
   PRPP + XAN -> PPi + H+ + XMP  (cytosol)
   Genes: UWO82238.1

10. Xanthosine 5'-phosphate phosphohydrolase, EC 3.1.3.5
   H2O + XMP -> Xanthosine + Phosphate  (cytosol)
   Genes: UWO80503.1 or UWO81757.1 or UWO81026.1 or UWO80156.1

11. Xanthosine:orthophosphate ribosyltransferase, EC 2.4.2.-, 2.4.2.1
   Phosphate + Xanthosine <-> XAN + Ribose 1-phosphate  (cytosol)
   Genes: UWO79893.1

12. inosine:phosphate alpha-D-ribosyltransferase, EC 2.4.2.1, 2.4.2.15
   Phosphate + Inosine <-> Ribose 1-phosphate + HYXN  (cytosol)
   Genes: UWO79893.1

13. IMP:diphosphate phospho-D-ribosyltransferase, EC 2.4.2.8
   PRPP + HYXN -> IMP + PPi + H+  (cytosol)
   Genes: UWO80440.1 or UWO81558.1

14. IMP:L-aspartate ligase (GDP-forming), EC 6.3.4.4
   GTP + L-Aspartate + IMP -> Phosphate + GDP + 2 H+ + Adenylosuccinate  (cytosol)
   Genes: UWO81184.1

15. N6-(1,2-dicarboxyethyl)AMP AMP-lyase (fumarate-forming), EC 4.3.2.2
   Adenylosuccinate <-> AMP + Fumarate  (cytosol)
   Genes: UWO82204.1 or UWO82204.1

16. 1-(5'-Phosphoribosyl)-5-amino-4-(N-succinocarboxamide)-imidazole AMP-lyase, EC 4.3.2.2
   SAICAR <-> H+ + Fumarate + AICAR  (cytosol)
   Genes: UWO82204.1

17. 1-(5'-Phosphoribosyl)-5-amino-4-imidazolecarboxamide:pyrophosphate phosphoribosyltransferase, EC 2.4.2.7
   AICAR + PPi + H+ <-> 5-Amino-4-imidazolecarboxyamide + PRPP  (cytosol)
   Genes: UWO80746.1

18. AMP:diphosphate phospho-D-ribosyltransferase, EC 2.4.2.7, 2.4.2.8
   PRPP + Adenine -> PPi + AMP + H+  (cytosol)
   Genes: UWO80746.1

19. 5-phosphoribosylamine:diphosphate phospho-alpha-D-ribosyltransferase (glutamate-amidating), EC 2.4.2.14
   H2O + L-Glutamine + PRPP -> 5-Phosphoribosylamine + PPi + L-Glutamate + H+  (cytosol)
   Genes: UWO81415.1

20. 5-Phospho-D-ribosylamine:glycine ligase (ADP-forming), EC 6.3.4.13
   ATP + Glycine + 5-Phosphoribosylamine -> ADP + Phosphate + H+ + GAR  (cytosol)
   Genes: UWO81418.1

21. 10-Formyltetrahydrofolate:5'-phosphoribosylglycinamide formyltransferase, EC 2.1.2.2
   10-Formyltetrahydrofolate + GAR <-> H+ + Tetrahydrofolate + N-Formyl-GAR  (cytosol)
   Genes: UWO81417.1

22. 10-Formyltetrahydrofolate:5'-phosphoribosyl-5-amino-4-imidazolecarboxamide formyltransferase, EC 2.1.2.3
   10-Formyltetrahydrofolate + AICAR <-> Tetrahydrofolate + FAICAR  (cytosol)
   Genes: UWO81275.1

23. IMP 1,2-hydrolase (decyclizing), EC 2.1.2.3, 3.5.4.10
   H2O + IMP <-> FAICAR  (cytosol)
   Genes: UWO81274.1

24. 5'-Phosphoribosylformylglycinamide:L-glutamine amido-ligase (ADP-forming), EC 6.3.5.3
   H2O + ATP + L-Glutamine + N-Formyl-GAR -> ADP + Phosphate + L-Glutamate + H+ + 5'-Phosphoribosylformylglycinamidine  (cytosol)
   Genes: UWO81419.1 and UWO81419.1

25. 2-(Formamido)-N1-(5-phosphoribosyl)acetamidine cyclo-ligase (ADP-forming), EC 6.3.3.1
   5'-Phosphoribosylformylglycinamidine + ATP -> AIR + ADP + Phosphate + H+  (cytosol)
   Genes: UWO81416.1

26. Inosine 5'-monophosphate phosphohydrolase, EC 3.1.3.5, 3.1.3.99
   H2O + IMP -> Phosphate + Inosine  (cytosol)
   Genes: UWO81757.1 or UWO81026.1 or UWO80156.1 or UWO80503.1

27. IMP:NAD+ oxidoreductase, EC 1.1.1.205
   H2O + NAD + IMP <-> NADH + H+ + XMP  (cytosol)
   Genes: UWO81384.1

28. Deoxyinosine:orthophosphate ribosyltransferase, EC 2.4.2.1, 2.4.2.4
   Phosphate + Deoxyinosine <-> HYXN + deoxyribose-1-phosphate  (cytosol)
   Genes: UWO79893.1

29. Deoxyadenosine:orthophosphate ribosyltransferase, EC 2.4.2.1
   Phosphate + Deoxyadenosine <-> Adenine + deoxyribose-1-phosphate  (cytosol)
   Genes: UWO79893.1

30. Adenosine:phosphate alpha-D-ribosyltransferase, EC 2.4.2.1
   Phosphate + Adenosine <-> Adenine + Ribose 1-phosphate  (cytosol)
   Genes: UWO79893.1

31. guanosine-3',5'-bis(diphosphate) 3'-diphosphohydrolase, EC 3.1.7.2
   Guanosine 3',5'-bis(diphosphate) + H2O -> GDP + PPi  (cytosol)
   Genes: UWO80745.1 or UWO80271.1

32. Inosine 5'-triphosphate pyrophosphohydrolase, EC 3.6.1.-, 3.6.1.19, 3.6.1.8
   ITP + H2O -> PPi + 2 H+ + IMP  (cytosol)
   Genes: UWO81517.1

33. ATP:AMP phosphotransferase, EC 2.7.4.3
   ATP + AMP + H+ <-> 2 ADP  (cytosol)
   Genes: UWO81257.1

34. 2'-Deoxyguanosine 5'-triphosphate:oxydized-thioredoxin 2'-oxidoreductase, EC 1.17.4.2
   GTP + trdrd -> H2O + dGTP + trdox  (cytosol)
   Genes: UWO81451.1 or UWO81287.1

35. dGTP:pyruvate 2-O-phosphotransferase, EC 2.7.1.40
   dGTP + Pyruvate <-> dGDP + Phosphoenolpyruvate + H+  (cytosol)
   Genes: UWO81504.1

36. dATP:pyruvate 2-O-phosphotransferase, EC 2.7.1.40
   Pyruvate + dATP <-> Phosphoenolpyruvate + H+ + dADP  (cytosol)
   Genes: UWO81504.1

37. ATP:dAMP phosphotransferase, EC 2.7.4.11, 2.7.4.3
   dAMP + ATP + H+ <-> ADP + dADP  (cytosol)
   Genes: UWO81257.1

38. ATP:(d)GMP phosphotransferase, EC 2.7.4.12, 2.7.4.8
   ATP + H+ + dGMP <-> ADP + dGDP  (cytosol)
   Genes: UWO82043.1

39. 2'-Deoxyguanosine 5'-triphosphate diphosphohydrolase, EC 3.6.1.-, 3.6.1.19
   H2O + dGTP -> PPi + 2 H+ + dGMP  (cytosol)
   Genes: UWO81030.1

40. 2'-Deoxyguanosine 5'-monophosphate phosphohydrolase, EC 3.1.3.5
   dGMP + H2O -> Deoxyguanosine + Phosphate  (cytosol)
   Genes: UWO81757.1 or UWO81026.1 or UWO80156.1 or UWO80503.1

41. Adenosine 5'-monophosphate phosphohydrolase, EC 3.1.3.5
   H2O + AMP -> Phosphate + Adenosine  (cytosol)
   Genes: UWO80503.1

42. P1,P4-bis(5'-adenosyl)-tetraphosphate adenylohydrolase, EC 3.6.1.17, 3.6.1.61
   AppppA + H2O <-> ATP + AMP + H+  (cytosol)
   Genes: UWO81500.1

43. 5-carboxyamino-1-(5-phospho-D-ribosyl)imidazole carboxymutase, EC 5.4.99.18
   5-phosphoribosyl-5-carboxyaminoimidazole <-> 5'-Phosphoribosyl-4-carboxy-5-aminoimidazole  (cytosol)
   Genes: UWO81413.1

44. 1-(5-Phosphoribosyl)-5-amino-4-carboxyimidazole:L-aspartate ligase (ADP-forming), EC 6.3.2.6
   5'-Phosphoribosyl-4-carboxy-5-aminoimidazole + ATP + L-Aspartate -> SAICAR + ADP + Phosphate + H+  (cytosol)
   Genes: UWO81414.1

45. ADPribose ribophosphohydrolase, EC 3.6.1.-, 3.6.1.13, 3.6.1.21
   ADPribose + H2O -> AMP + 2 H+ + ribose-5-phosphate  (cytosol)
   Genes: UWO82110.1 or UWO79726.1

46. 2'-Deoxyadenosine 5'-diphosphate:oxidized-thioredoxin 2'-oxidoreductase, EC 1.17.4.1
   ADP + trdrd -> H2O + dADP + trdox  (cytosol)
   Genes: UWO80553.1 and UWO80554.1

47. GTP:pyruvate 2-O-phosphotransferase, EC 2.7.1.40
   Pyruvate + GTP -> GDP + Phosphoenolpyruvate + H+  (cytosol)
   Genes: UWO81504.1

48. ATP:GTP 3'-diphosphotransferase, EC 2.7.6.5
   ATP + GTP -> Guanosine 5'-triphosphate,3'-diphosphate + AMP + 2 H+  (cytosol)
   Genes: UWO81814.1 or UWO80938.1 or UWO80481.1 or UWO80745.1

49. 2',3'-Cyclic AMP 3'-nucleotidohydrolase, EC 3.1.4.16
   2',3'-Cyclic AMP + H2O -> 3'-AMP + H+  (cytosol)
   Genes: UWO81641.1

50. 2',3'-Cyclic GMP 3'-nucleotidohydrolase, EC 3.1.4.16
   2',3'-Cyclic GMP + H2O -> Gp + H+  (cytosol)
   Genes: UWO81641.1

51. GTP phosphohydrolase (vesicle-releasing), EC 3.6.1.15, 3.6.1.5, 3.6.5.1
   H2O + GTP -> Phosphate + GDP + H+  (cytosol)
   Genes: UWO82053.1

52. 2'-Deoxyadenosine 5'-monophosphate phosphohydrolase, EC 3.1.3.5
   H2O + dAMP -> Phosphate + Deoxyadenosine  (cytosol)
   Genes: UWO80503.1 or UWO81757.1 or UWO81026.1 or UWO80156.1

53. GTP diphosphohydrolase (diphosphate-forming), EC 3.6.1.19, 3.6.1.8
   H2O + GTP -> PPi + 2 H+ + GMP  (cytosol)
   Genes: UWO81030.1

54. 2'-Deoxyguanosine 5'-diphosphate:oxidized-thioredoxin 2'-oxidoreductase, EC 1.17.4.1
   GDP + trdrd -> H2O + dGDP + trdox  (cytosol)
   Genes: (UWO80553.1 and UWO80554.1) or UWO79945.1 or UWO79857.1 or UWO80252.1

55. ATP diphosphohydrolase (diphosphate-forming), EC 3.6.1.8
   H2O + ATP -> PPi + AMP + 2 H+  (cytosol)
   Genes: UWO81030.1

56. 2'-Deoxyinosine-5'-triphosphate pyrophosphohydrolase, EC 3.6.1.-, 3.6.1.19
   dITP + H2O -> dIMP + PPi + 2 H+  (cytosol)
   Genes: UWO81517.1

57. 2'-Deoxyadenosine 5'-triphosphate:oxydized-thioredoxin 2'-oxidoreductase, EC 1.17.4.2
   ATP + trdrd -> H2O + dATP + trdox  (cytosol)
   Genes: UWO81451.1 or UWO81287.1

58. rxn04457
   5-Hydroxy-2-oxo-4-ureido-2,5-dihydro-1H-imidazole-5-carboxylate -> (R)-Allantoin + CO2  (cytosol)

59. ATP:GDP phosphotransferase, EC 2.7.4.6
   ATP + GDP -> ADP + GTP  (cytosol)

Genes: UWO80440.1, UWO81558.1, UWO79893.1, UWO82204.1, UWO80746.1, UWO81517.1, UWO80745.1, UWO80271.1, UWO81257.1, UWO80503.1, UWO81757.1, UWO81026.1, UWO80156.1, UWO81504.1, UWO81385.1, UWO81451.1, UWO81287.1, UWO81415.1, UWO81184.1, UWO82043.1, UWO81500.1, UWO81414.1, UWO82238.1, UWO81274.1, UWO81413.1, UWO82110.1, UWO79726.1, UWO81418.1, UWO80553.1, UWO80554.1, UWO81814.1, UWO80938.1, UWO80481.1, UWO81416.1, UWO81275.1, UWO81641.1, UWO81384.1, UWO82053.1, UWO81030.1, UWO81419.1, UWO79945.1, UWO79857.1, UWO80252.1, UWO80495.1, UWO81417.1

Subsystem: Purine metabolism